Methionine and cysteine metabolism in Homo sapiens
Subsystem of GeneralModel (HelikarLab/COMO), a genome-scale metabolic model of Homo sapiens. It holds 46 reactions and 35 genes.

1. 2-Aminoacrylate sulfotransferase (2AMACSULT)
   2-Aminoacrylic Acid + Nicotinamide Adenine Dinucleotide Phosphate - Reduced + 3'-Phosphoadenylyl Sulfate → L-Cysteic Acid + Nicotinamide Adenine Dinucleotide Phosphate + Adenosine 3,5-Bismonophosphate  (cytoplasm)
   Genes: SULT1A3
   Note: -this is a lumped rxn w/ an inferred reduction rxn that occurs in conjunction w/ sulfotransferase step; this reduction step has to occur in order for the transformation (2amac-->Lcyst) to be valid -used NADPH as electron donor since it is a common cofactor involved in biosynthetic steps utilizing oxygen (see Neema for further explanations)  MM

2. L-Cysteate:2-oxoglutarate aminotransferase (LCYSTAT), EC 2.6.1.1
   L-Cysteic Acid + 2-Oxoglutarate ⇌ 3-Sulfonatopyruvate + L-Glutamate  (cytoplasm)
   Genes: GOT1
   Evidence: PMID 3346220
   Note: described in PMID: 3346220 and KEGG  MM

3. L-sulfolactate dehydrogenase (NAD+) (SLDx), EC 1.1.1.272
   Nicotinamide Adenine Dinucleotide + (S)-3-Sulfonatolactate ⇌ 3-Sulfonatopyruvate + Proton + Nicotinamide Adenine Dinucleotide - Reduced  (cytoplasm)
   Genes: MDH1 or MDH1B
   Note: AMF EC: 1.1.1.272

4. Cysteine transaminase (CYSTA), EC 2.6.1.3
   2-Oxoglutarate + L-Cysteine ⇌ L-Glutamate + 3-Mercaptopyruvate  (cytoplasm)
   Genes: GOT1

5. UNK3r
   2-Keto-4-Methylthiobutyrate + L-Glutamate ⇌ 2-Oxoglutarate + L-Methionine  (cytoplasm)

6. 3-sulfino-alanine transaminase (irreversible) (3SALATAi), EC 2.6.1.1
   3-Sulfino-L-Alanine + 2-Oxoglutarate + Proton → 3-Sulfinopyruvate + L-Glutamate  (cytoplasm)
   Genes: GOT1
   Note: MM. activity measured in rat, 3-sulfinoalanine is substrate found in human brain

7. 3-sulfinopyruvate hydrolase (spotaneous reaction) (3SPYRSP), EC 3.13.1
   3-Sulfinopyruvate + Water → Proton + Pyruvate + Sulfite  (cytoplasm)

8. Methionine Transaminase (METTRANSc), EC 3.1.1.3
   L-Methionine + Pyruvate ⇌ 4-Methyl-Thio-Oxo-Butyrate + L-Alanine  (cytoplasm)
   Note: In the alternative transamination (TA) pathway, methionine is transaminated to 4-methyl-thio-2-oxobutyrate, follwed by the rate limting oxidative decarboxylation to 3-methyl-thiopropionate by the branched chain 2-ketoacid-decarboxylase. In normal humans TA pathway exists but is of minor quantitative importance. In the present study we show that a rat skeletal-muscle preparation convert methionine carbon into TCA cycle intermediates, lactate, glutamate, alanine and CO2. The use of pyruvate as the co-substrate increased the recovery of both labels in CO2 and stimulated transamination. alpha-keto

9. Methionine Decarboxylase (METDECARc), EC 3.1.1.3
   4-Methyl-Thio-Oxo-Butyrate + Proton → 3-Methyl-Thio-Propionate + Carbon Dioxide  (cytoplasm)
   Note: The metabolism of 3-methylthiopropionate appears to be almost exclusively an hepatic process, on the basis of studies with homogenates of rat tissues. Transamination pathway of methionine may contribute significantly to methionine catabolism, especially when the capabilities of trans-sulfuration have been or impaired. 48% of the methionine transamination occurs in skeletal muscle and 40% in liver. One proton added to substrate side for mass and charge balance.

10. L-Cysteine L-homocysteine-lyase (deaminating) Cysteine metabolism EC:4.4.1.1 (r0193)
   L-Cysteine + Water ⇌ Hydrosulfide + Proton + Ammonium + Pyruvate  (cytoplasm)
   Genes: CTH

11. L-Serine hydro-lyase (adding homocysteine) Glycine, serine and threonine metabolism EC:4.2.1.22 (r0210)
   Hydrosulfide + Proton + L-Serine → L-Cysteine + Water  (cytoplasm)
   Genes: CBS or LOC102724560

12. Glutathione:cystine oxidoreductase (CYSGLTH), EC 1.8.4.4
   L-Cystine + 2 Reduced Glutathione ⇌ 2 L-Cysteine + Glutathione Disulfide (Oxidized Glutathione)  (cytoplasm)
   Note: reaction according to KEGG  MM

13. L-Cysteine:NAD+ Oxidoreductase; (HMR_3996), EC 1.8.1.6
   2 L-Cysteine + Nicotinamide Adenine Dinucleotide → L-Cystine + Proton + Nicotinamide Adenine Dinucleotide - Reduced  (cytoplasm)

14. NADPH:CoA-glutathione oxidoreductase EC:1.8.1.9 (r0027)
   2 L-Cysteine + Nicotinamide Adenine Dinucleotide Phosphate ⇌ L-Cystine + Proton + Nicotinamide Adenine Dinucleotide Phosphate - Reduced  (cytoplasm)
   Genes: TXNRD2 or TXNRD1

15. 3-mercaptolactate:cysteine reductase (MCLACCYSR)
   L-Cysteine + 3-Mercaptolactate + Nicotinamide Adenine Dinucleotide → Proton + 3-Mercaptolactate-Cysteine Disulfide + Nicotinamide Adenine Dinucleotide - Reduced  (cytoplasm)

16. Formation of sulfocysteine (SFCYSc)
   L-Cysteine + Proton + Sulfite ⇌ S-Sulfo-L-Cysteine  (cytoplasm)
   Note: non-enzymatic reaction. Sulfocysteine is excreted in the urine.One proton added for elemental balancing.

17. Formation of Homocystine (LHCYSTIN)
   L-Homocystine + 2 Reduced Glutathione ⇌ Glutathione Disulfide (Oxidized Glutathione) + 2 L-Homocysteine  (cytoplasm)
   Note: The homocystinurias occur as a result of genetically determined defects in the metabolism of homocysteine (15). The most common etiology, cystathionine-P-synthase deficiency, results in a decrease in the rate of conversion of homocysteine to cystathionine and is generally accompanied by hyper&ethionine&ia. Deficiencies in the remethylation of homocysteine to methionine cause homocystinemia accompanied by hypomethioninemia but are much less common. In all these disorders, accumulated homocysteine is oxidized to homocystine, which is found in excessive amounts in blood and urine.

18. AHC, EC 3.3.1.1
   S-Adenosyl-L-Homocysteine + Water ⇌ Adenosine + L-Homocysteine  (cytoplasm)
   Genes: AHCY or AHCYL1

19. Cystathionine beta synthase (CYSTS), EC 4.2.1.22
   L-Homocysteine + L-Serine → L-Cystathionine + Water  (cytoplasm)
   Genes: CBS

20. Cystathionine g lyase (CYSTGL), EC 4.4.1.1
   L-Cystathionine + Water → 2-Oxobutanoate + L-Cysteine + Ammonium  (cytoplasm)
   Genes: CTH

21. Methionine synthase (METS), EC 2.1.1.13
   5-Methyltetrahydrofolate + L-Homocysteine → Proton + L-Methionine + 5,6,7,8-Tetrahydrofolate  (cytoplasm)
   Genes: MTR

22. HMR_5390, EC 1.4.3.2
   Water + L-Methionine + Oxygen → 2-Keto-4-Methylthiobutyrate + Hydrogen Peroxide + Ammonium  (cytoplasm)
   Genes: IL4I1

23. Methionine adenosyltransferase (METAT), EC 2.5.1.6
   Adenosine Triphosphate + Water + L-Methionine → S-Adenosyl-L-Methionine + Orthophosphate + Diphosphate  (cytoplasm)
   Genes: MAT1A or ((MAT2B) and (MAT2A))

24. Histamine N-Methyltransferase (HMR_3915), EC 2.1.1.8
   S-Adenosyl-L-Methionine + 5,6,7,8-Tetrahydrofolate → 5-Methyltetrahydrofolate + S-Adenosyl-L-Homocysteine  (cytoplasm)
   Genes: HNMT

25. S-Adenosyl-L-Methionine:Sarcosine N-Methyltransferase (HMR_4701), EC 1.5.8.4
   S-Adenosyl-L-Homocysteine + N,N-Dimethylglycine + Proton → S-Adenosyl-L-Methionine + Sarcosine  (cytoplasm)
   Genes: SARDH or DMGDH

26. N-Acyl-Aliphatic-L-Amino Acid Amidohydrolase (RE2640C), EC 3.5.1.14
   N-Acetylmethionine + Water ⇌ Acetate + L-Methionine  (cytoplasm)
   Genes: ACY1

27. Arylesterase (RE1933C), EC 3.1.1.2
   Homocysteine Thiolactone + Water ⇌ Proton + L-Homocysteine  (cytoplasm)

28. 3-Mercaptopyruvate:Cyanide Sulfurtransferase (HMR_6515), EC 2.8.1.2
   3-Mercaptopyruvate + Sulfite → Pyruvate + Thiosulfate  (cytoplasm)
   Genes: MPST or TST

29. 3-Mercaptopyruvate:cyanide sulfurtransferase Cysteine metabolism EC:2.8.1.2 (r0595)
   Proton + 3-Mercaptopyruvate + Sulfite → Thiosulfate + Pyruvate  (cytoplasm)
   Genes: MPST or TST

30. Sulfite oxidase (SULFOX), EC 1.8.2.1
   2 Ferricytochrome C [mitochondrion] + Water [cytoplasm] + Sulfite [cytoplasm] → 2 Ferrocytochrome C [mitochondrion] + 2 Proton [cytoplasm] + Sulfate [cytoplasm]
   Genes: SUOX
   Note: MM/TDV; r0140

31. MCLOR, EC 1.1.1.27
   3-Mercaptolactate + Nicotinamide Adenine Dinucleotide ⇌ Proton + 3-Mercaptopyruvate + Nicotinamide Adenine Dinucleotide - Reduced  (cytoplasm)
   Genes: LDHAL6B or ((LDHB) and (LDHA)) or UEVLD or LDHC or LDHB or LDHAL6A or LDHA

32. 3-mercaptopyruvate sulfurtransferase (MCPST), EC 2.8.1.2
   Hydrogen Cyanide + 3-Mercaptopyruvate → Proton + Pyruvate + Thiocyanate  (cytoplasm)
   Genes: MPST
   Note: MM AMF. assay developed to find activity in red and white blood cells

33. 3-sulfino-alanine transaminase (irreversible), mitochondrial (3SALATAim), EC 2.6.1.1
   3-Sulfino-L-Alanine + 2-Oxoglutarate + Proton → 3-Sulfinopyruvate + L-Glutamate  (mitochondrion)
   Genes: GOT2
   Note: MM. activity measured in rat, 3-sulfinoalanine is substrate found in human brain

34. 3-sulfinopyruvate hydrolase (spotaneous reaction), mitochondrial (3SPYRSPm), EC 3.13.1
   3-Sulfinopyruvate + Water → Proton + Pyruvate + Sulfite  (mitochondrion)

35. Sulfite:oxygen oxidoreductase Sulfur metabolism EC:1.8.3.1 (r0142)
   Water + Oxygen + Sulfite → Hydrogen Peroxide + Sulfate  (mitochondrion)
   Genes: SUOX

36. 2,3-diketo-5-methylthio-1-phosphopentane degradation reaction (DKMPPD3)
   2,3-Diketo-5-Methylthio-1-Phosphopentane + Water → 1,2-Dihydroxy-5-(Methylthio)Pent-1-En-3-One + Proton + Orthophosphate  (cytoplasm)
   Note: taken from RBC model

37. 2 3 diketo 5 methylthio 1 phosphopentane degradation reaction (DKMPPD2)
   1,2-Dihydroxy-5-(Methylthio)Pent-1-En-3-One + Oxygen → 2-Keto-4-Methylthiobutyrate + Formate + Proton  (cytoplasm)
   Note: taken from RBC model

38. 5- (Methylthio)-2, 3-Dioxopentyl-Phosphate Phosphohydrolase (Isomerizing) (HMR_5387), EC 3.1.3.77
   2,3-Diketo-5-Methylthio-1-Phosphopentane + Water → 1,2-Dihydroxy-5-(Methylthio)Pent-1-En-3-One + Orthophosphate  (cytoplasm)
   Genes: ENOPH1

39. 1, 2-Dihydroxy-5- (Methylthio)Pent-1-En-3-One:Oxygen Oxidoreductase (Formate-Forming) (HMR_5389), EC 1.13.11.54
   1,2-Dihydroxy-5-(Methylthio)Pent-1-En-3-One + Oxygen → 2-Keto-4-Methylthiobutyrate + Formate + 2 Proton  (cytoplasm)
   Genes: ADI1

40. Hypotaurine Oxidase, Extracellular (HYPTROXe)
   2 Hypotaurine + Oxygen → 2 Taurine  (extracellular)

41. r0060, EC 4.3.1.17
   L-Serine → Ammonium + Pyruvate  (cytoplasm)
   Genes: SDS

42. Putrescine:oxygen oxidoreductase (deaminating) Urea cycle and metabolism of amino groups EC:1.4.3.6 (r0281)
   Water + Oxygen + Putrescine → 4-Aminobutanal + Hydrogen Peroxide + Ammonium  (extracellular)
   Genes: AOC1

43. Amino-Acid N-Acetyltransferase (RE2030M), EC 2.3.1.1
   Acetyl Coenzyme A + L-Methionine ⇌ N-Acetylmethionine + Coenzyme A + Proton  (mitochondrion)
   Genes: NAGS

44. Amino-Acid N-Acetyltransferase (RE2223M), EC 2.3.1.1
   Acetyl Coenzyme A + L-Cysteine ⇌ N-Acetyl-L-Cysteine + Coenzyme A + Proton  (mitochondrion)
   Genes: NAGS

45. RE3009C
   3'-Phosphoadenylyl Sulfate + Reduced Thioredoxin → 2 Proton + Adenosine 3,5-Bismonophosphate + Sulfite + Oxidized Thioredoxin  (cytoplasm)
   Genes: SULT1A3

46. L-sulfolactate transport (cytosol to extracellular) (SLDt)
   (S)-3-Sulfonatolactate [cytoplasm] → (S)-3-Sulfonatolactate [extracellular]

Genes: SULT1A3, GOT1, GOT2, AHCY, AHCYL1, CTH, CBS, HNMT, SARDH, DMGDH, ENOPH1, ADI1, IL4I1, MPST, TST, LDHAL6B, LDHB, LDHA, UEVLD, LDHC, LDHAL6A, MAT1A, MAT2B, MAT2A, MTR, TXNRD2, TXNRD1, SDS, SUOX, LOC102724560, AOC1, NAGS, ACY1, MDH1, MDH1B